One subsystem of AGORA2 Bacteroides dorei CL02T12C06, a genome-scale metabolic model of Bacteroides dorei CL02T12C06, version 2.01: 20 reactions and 31 genes.

1. aldehyde dehydrogenase (aminoacetaldehyde, nad[c]), EC 1.2.1.3
   Aminoacetaldehyde + Water + Nicotinamide adenine dinucleotide <-> Glycine + 2 proton + Nicotinamide adenine dinucleotide - reduced  (cytosol)
   Genes: WP_007840554.1

2. acetate kinase, EC 2.7.2.1
   Acetate + ATP <-> Acetyl phosphate + ADP  (cytosol)
   Genes: GKD17_RS18765 or HMPREF1064_RS05435

3. phosphotransacetylase, EC 2.3.1.8
   Acetyl-CoA + hydrogenphosphate <-> Acetyl phosphate + Coenzyme A  (cytosol)
   Genes: pta or HMPREF1064_RS05440

4. (R)-Acetoin racemase
   (R)-Acetoin <-> (S)-Acetoin  (cytosol)
   Genes: rpe or HMPREF1064_RS13860

5. alcohol dehydrogenase (glycerol), EC 1.1.1.1
   D-Glyceraldehyde + proton + Nicotinamide adenine dinucleotide - reduced <-> Glycerol + Nicotinamide adenine dinucleotide  (cytosol)
   Genes: GKD17_RS19940 or HMPREF1064_RS15210 or WP_007845947.1

6. alcohol dehydrogenase (butanol), EC 1.1.1.-
   butanol + Nicotinamide adenine dinucleotide <-> Butanal + proton + Nicotinamide adenine dinucleotide - reduced  (cytosol)
   Genes: unknown gene and HMPREF1064_RS06580

7. D-Lactate dehydrogenase irreversible, EC 1.1.2.4, 1.1.2.5
   2 Ferricytochrome c + D-lactate -> 2 Ferrocytochrome C + 2 proton + Pyruvate  (cytosol)
   Genes: HMPREF1064_RS20945

8. 2-Hydroxyethylenedicarboxylate carboxy-lyase (pyruvate-forming)
   Carbon dioxide + Pyruvate <-> enol-Oxaloacetate + proton  (cytosol)
   Genes: GKD17_RS04620

9. D-Lactate Dehydrogenase, EC 1.1.1.28
   D-lactate + Nicotinamide adenine dinucleotide <-> proton + Nicotinamide adenine dinucleotide - reduced + Pyruvate  (cytosol)
   Genes: HMPREF1064_RS20945 or HMPREF1064_RS20945

10. pyruvate formate lyase, EC 2.3.1.54
   Coenzyme A + Pyruvate -> Acetyl-CoA + Formate  (cytosol)
   Genes: (HMPREF1064_RS22950 or HMPREF1064_RS18965) or (HMPREF1064_RS18960 or HMPREF1064_RS22945)

11. Acetyl-CoA:carbon-dioxide ligase (ADP-forming), EC 6.4.1.2
   Acetyl-CoA + Carboxybiotin-carboxyl-carrier protein -> Holocarboxylase (biotin covalent bound to Lys residue of apoC) + Malonyl-CoA  (cytosol)
   Genes: HMPREF1064_RS10085 and HMPREF1064_RS10085

12. Pyruvate-flavodoxin oxidoreductase (EC 1.2.7.-), EC 1.2.7.1
   Acetyl-CoA + Carbon dioxide + Reduced ferredoxin <-> Coenzyme A + Oxidized ferredoxin + proton + Pyruvate  (cytosol)
   Genes: HMPREF1064_RS06045

13. Lactaldehyde Dehydrogenase, EC 1.2.1.22
   Water + (S)-lactaldehyde + Nicotinamide adenine dinucleotide -> 2 proton + L-lactate + Nicotinamide adenine dinucleotide - reduced  (cytosol)
   Genes: HMPREF1064_RS02900

14. S lactate acetaldehyde lyase formate forming
   L-lactate -> Acetaldehyde + Formate  (cytosol)
   Genes: deoC or HMPREF1064_RS17460

15. Lactaldehyde reductase (glycolaldehyde)
   glycolaldehyde + proton + Nicotinamide adenine dinucleotide - reduced <-> 1,2-Ethanediol + Nicotinamide adenine dinucleotide  (cytosol)
   Genes: HMPREF1064_RS17705 or WP_007841766.1

16. D-lactate dehydrogenase, EC 1.1.2.4
   D-lactate + Ubiquinone-8 -> Pyruvate + Ubiquinol-8  (cytosol)
   Genes: HMPREF1064_RS20945

17. Malic Enzyme (NADP), EC 1.1.1.40
   L-malate + Nicotinamide adenine dinucleotide phosphate -> Carbon dioxide + Nicotinamide adenine dinucleotide phosphate - reduced + Pyruvate  (cytosol)
   Genes: HMPREF1064_RS03565

18. Methylglyoxal Synthase, EC 4.2.3.3
   Dihydroxyacetone phosphate -> methylglyoxal + hydrogenphosphate  (cytosol)
   Genes: HMPREF1064_RS21195 or WP_004295275.1

19. Lactoylglutathione Lyase, EC 4.4.1.5
   Reduced glutathione + methylglyoxal -> (R)-S-lactoylglutathionate(1-)  (cytosol)
   Genes: WP_007850833.1 or HMPREF1064_RS23390

20. phosphoenolpyruvate carboxylase, EC 4.1.1.31
   Carbon dioxide + Water + Phosphoenolpyruvate -> proton + Oxaloacetate + hydrogenphosphate  (cytosol)
   Genes: HMPREF1064_RS12720 or HMPREF1064_RS09295

Genes: GKD17_RS04620, WP_007840554.1, HMPREF1064_RS10085, GKD17_RS18765, HMPREF1064_RS05435, rpe, HMPREF1064_RS13860, GKD17_RS19940, HMPREF1064_RS15210, WP_007845947.1, HMPREF1064_RS06580, HMPREF1064_RS20945, deoC, HMPREF1064_RS17460, HMPREF1064_RS02900, HMPREF1064_RS17705, WP_007841766.1, WP_007850833.1, HMPREF1064_RS23390, HMPREF1064_RS03565, HMPREF1064_RS21195, WP_004295275.1, HMPREF1064_RS22950, HMPREF1064_RS18965, HMPREF1064_RS18960, HMPREF1064_RS22945, HMPREF1064_RS06045, HMPREF1064_RS12720, HMPREF1064_RS09295, pta, HMPREF1064_RS05440

Subsystem: Pyruvate metabolism